One subsystem of bin_145 (David-Lee86/min-com-choc), a genome-scale metabolic model of an organism or community that the file does not name: 9 reactions and 12 genes.

1. N2-Acetyl-L-ornithine:2-oxoglutarate aminotransferase
   N-acetyl-L-ornithine + 2-oxoglutarate <-> L-glutamate + N-acetyl-L-glutamate 5-semialdehyde  (cytosol)
   Genes: (bin_145_contig24_26972_27769_-) or (bin_145_contig24_26518_27000_-)

2. Acetyl-CoA:L-glutamate N-acetyltransferase
   L-glutamate + acetyl-CoA -> H+ + N-acetyl-L-glutamate + CoA  (cytosol)
   Genes: (bin_145_contig5_75976_76752_+) or (bin_145_contig1_81652_81921_+) or (bin_145_contig5_78083_79456_+)

3. ATP:N-acetyl-L-glutamate 5-phosphotransferase
   N-acetyl-L-glutamate + ATP -> N-acetylglutamyl-phosphate + ADP  (cytosol)
   Genes: bin_145_contig5_75976_76752_+

4. N-Acetyl-L-glutamate-5-semialdehyde:NADP+ 5-oxidoreductase
   H+ + N-acetylglutamyl-phosphate + NADPH -> N-acetyl-L-glutamate 5-semialdehyde + NADP+ + phosphate  (cytosol)
   Genes: bin_145_contig5_74957_75961_+

5. glutamate N-acetyltransferase
   L-glutamate + N-acetyl-L-ornithine -> N-acetyl-L-glutamate + L-ornithine  (cytosol)
   Genes: bin_145_contig1_81652_81921_+

6. Carbamoyl-phosphate:L-ornithine carbamoyltransferase
   L-ornithine + carbamoyl phosphate <-> H+ + L-citrulline + phosphate  (cytosol)
   Genes: (bin_145_contig16_21257_21808_-) or (bin_145_contig16_20774_21082_-)

7. L-Citrulline:L-aspartate ligase (AMP-forming)
   L-aspartate + L-citrulline + ATP -> H+ + L-arginino-succinate + diphosphate + AMP  (cytosol)
   Genes: bin_145_contig5_76781_77992_+

8. N-(L-Argininosuccinate) arginie-lyase
   L-arginino-succinate -> L-arginine + fumarate  (cytosol)
   Genes: bin_145_contig5_78083_79456_+

9. Carbon-dioxide:L-glutamine amido-ligase (ADP-forming,
   2 ATP + L-glutamine + hydrogencarbonate + H2O -> L-glutamate + carbamoyl phosphate + 2 ADP + phosphate + 2 H+  (cytosol)
   Genes: (bin_145_contig25_114341_115144_-) or (bin_145_contig25_110732_113956_-) or (bin_145_contig25_113970_114311_-)

Genes: bin_145_contig24_26972_27769_-, bin_145_contig24_26518_27000_-, bin_145_contig16_21257_21808_-, bin_145_contig16_20774_21082_-, bin_145_contig5_75976_76752_+, bin_145_contig1_81652_81921_+, bin_145_contig5_78083_79456_+, bin_145_contig5_76781_77992_+, bin_145_contig5_74957_75961_+, bin_145_contig25_114341_115144_-, bin_145_contig25_110732_113956_-, bin_145_contig25_113970_114311_-

Subsystem: L-arginine biosynthesis II (acetyl cycle)